BP (cumbof/muODE): vancomycin resistance II
Organism: an organism or community that the file does not name
5 reactions and 2 genes.

- L-Glutamine <-> D-Glutamine in the cytosol. glutamine racemase (EC 5.1.1.10, 5.1.1.1), encoded by ABXX02000001_1_88 or ABXX02000003_1_23. KEGG R00579; MetaNetX MNXR106589.
- L-Serine <-> D-Serine in the cytosol. serine racemase (EC 5.1.1.10, 5.1.1.1), encoded by ABXX02000001_1_88 or ABXX02000003_1_23. KEGG R00589; MetaNetX MNXR104348.
- Ornithine <-> D-Ornithine in the cytosol. ornithine racemase (EC 5.1.1.10, 5.1.1.1), encoded by ABXX02000001_1_88 or ABXX02000003_1_23. KEGG R00672; MetaNetX MNXR106636.
- L-Cysteine <-> D-Cysteine in the cytosol. 2-Amino-3-mercaptopropionic acid racemase (EC 5.1.1.10, 5.1.1.1), encoded by ABXX02000001_1_88 or ABXX02000003_1_23. KEGG R00903; MetaNetX MNXR106740.
- L-Amino acid <-> D-Amino acid in the cytosol. amino-acid racemase (EC 5.1.1.10, 5.1.1.1), encoded by ABXX02000001_1_88 or ABXX02000003_1_23. KEGG R01265; MetaNetX MNXR106895.